872328.3 (emmamglass/ProbioticsAndWomensHealth), a genome-scale metabolic model of Lactobacillus hominis DSM 23910 = CRBIP 24.179: subsystems with one or two reactions
The model file names no subsystems; reactions are grouped by the subsystem or pathway that their identifiers have in BiGG, VMH, KEGG or MetaCyc, so a group may be only a fragment of its pathway.
Identifiers like vig:BKP57_05100 are KEGG genes, often of other species, which seem to stand in for this genome's matching genes.

1. N-Acetyl-D-galactosaminyl-(N-acetylneuraminyl)-D-galactosyl-D- glucosylceramide N-acetylhexosaminohydrolase, EC 3.2.1.52
   GM2 + H2O ⇌ N-Acetyl-beta-D-galactosamine + GM3  (cytosol)
   Genes: vig:BKP57_05100 or ldx:LH506_08265 or sgo:SGO_0405
Subsystem: Glycosphingolipid biosynthesis - ganglio series

1. rxn07573, EC 1.1.1.-
   3-Oxostearoyl-CoA + NADPH + H+ ⇌ 3-Hydroxystearoyl-CoA + NADP  (cytosol)
   Genes: lcr:LCRIS_00932 or prt:AUC31_01390 or lpw:LpgJCM5343_13390
Subsystem: Biosynthesis of unsaturated fatty acids

1. 7,8-Diaminononanoate:carbon-dioxide cyclo-ligase, EC 6.3.3.3
   7-8-Diaminononanoate + ATP + CO2 → Dethiobiotin + ADP + Phosphate + 3 H+  (cytosol)
   Genes: sgl:SG1466
Subsystem: Biotin metabolism

1. R06113, EC 3.2.1.122, 3.2.1.93
   H2O + Trehalose 6-phosphate ⇌ beta-D-Glucose + beta-D-Glucose 6-phosphate  (cytosol)
   Genes: lga:LGAS_0533
Subsystem: trehalose degradation I (low osmolarity)

1. Carbonic acid hydro-lyase, EC 4.2.1.1
   H+ + H2CO3 ⇌ H2O + CO2  (cytosol)
   Genes: amyy:YIM_12450 or fsy:FsymDg_3559
Subsystem: cyanate degradation

1. Acetyl-Coa:Phosphate Acetyltransferase, EC 2.3.1.8
   Phosphate + Acetyl-CoA ⇌ Acetylphosphate + CoA  (cytosol)
   Genes: ljn:T285_06345
2. Acetate Kinase (Ec:2.7.2.1), EC 2.7.2.15
   ATP + Acetate ⇌ ADP + Acetylphosphate  (cytosol)
   Genes: lae:LBAT_1091
Subsystem: Taurine and hypotaurine metabolism

1. Alcohol:Nad+ Oxidoreductase, EC 1.1.1.1
   (2-Naphthyl)methanol + NAD ⇌ 2-Naphthaldehyde + NADH + H+  (cytosol)
   Genes: ljo:LJ_1766 or ljo:LJ_1120
2. 1-Hydroxymethylnaphthalene:Nad+ Oxidoreductase, EC 1.1.1.1
   1-Naphthalenemethanol + NAD ⇌ 1-Naphthaldehyde + NADH + H+  (cytosol)
   Genes: ljo:LJ_1766 or ljo:LJ_1120
Subsystem: Naphthalene degradation

1. primary_alcohol:NAD+ oxidoreductase, EC 1.1.1.1, 1.1.1.71
   1-Alcohol + NAD ⇌ RCHO + NADH + H+  (cytosol)
   Genes: ljo:LJ_1766 or ljo:LJ_1120
2. Probable Enoyl-Coa Hydratase/Isomerase, EC 4.2.1.-, 4.2.1.17, 4.2.1.55
   Crotonyl-CoA + H2O ⇌ (S)-3-Hydroxybutyryl-CoA  (cytosol)
   Genes: dex:HWD60_13890
Subsystem: Fatty Acid Degradation

1. 3,4-Dihydroxyphenylglycolaldehyde Reductase, EC 1.1.1.1
   3,4-Dihydroxymandelaldehyde + NADH + H+ ⇌ 3,4-Dihydroxyphenylethyleneglycol + NAD  (cytosol)
   Genes: ljo:LJ_1766 or ljo:LJ_1120
2. 4-Hydroxyphenylpyruvate:oxygen oxidoreductase (decarboxylating), EC 1.2.3.13
   2 p-hydroxyphenylpyruvate + O2 → 2 4-Hydroxyphenylacetate + 2 CO2  (cytosol)
Subsystem: Tyrosine metabolism

1. butanal dehydrogenase, EC 1.2.1.10, 1.2.1.57, 1.2.1.87
   Butanal + NAD + CoA ⇌ Butyryl-CoA + NADH + H+  (cytosol)
   Genes: ljo:LJ_1766
2. (S)-2-Hydroxy-2-Methyl-3-Oxobutanoate Carboxy-Lyase, EC 4.1.1.5
   (2S)-2-hydroxy-2-methyl-3-oxobutanoate + H+ → (-)-acetoin + CO2  (cytosol)
   Genes: lrt:LRI_1824
Subsystem: Butanoate metabolism

1. epsilon-Caprolactone lactonohydrolase, EC 3.1.1.-, 3.1.1.17
   2-Oxepanone + H2O → 6-Hydroxyhexanoate + H+  (cytosol)
   Genes: lmoi:VV02_08280
Subsystem: Caprolactam degradation

1. FMN reductase, EC 1.5.1.-, 1.5.1.29, 1.5.1.38
   FMN + NADPH + H+ ⇌ FMNH2 + NADP  (cytosol)
   Genes: ldb:Ldb1039 or ljn:T285_01385
2. FMNH2:NAD+ oxidoreductase, EC 1.5.1.-, 1.5.1.29, 1.5.1.39
   NAD + FMNH2 ⇌ NADH + FMN + H+  (cytosol)
   Genes: lpw:LpgJCM5343_16810 or lpw:LpgJCM5343_16820
Subsystem: Butirosin and neomycin biosynthesis

1. Udp-N-Acetyl-D-Glucosamine:Undecaprenyl-Phosphate N-Acetyl-D-Glucosamine Phosphotransferase, EC 2.7.8.33
   Undecaprenylphosphate + UDP-N-acetylglucosamine ⇌ Undecaprenyl diphospho N-acetyl-glucosamine + UMP  (cytosol)
   Genes: ljo:LJ_0841
Subsystem: enterobacterial common antigen biosynthesis

1. Glu-Trna(Gln):L-Glutamine Amido-Ligase(Adp-Forming), EC 6.3.5.7
   Glu-tRNA(Gln) + H2O + ATP + L-Glutamine ⇌ Gln-tRNA(Gln) + ADP + Phosphate + L-Glutamate + H+  (cytosol)
   Genes: ljo:LJ_1718 or lac:LBA0532 or lpw:LpgJCM5343_14960
2. Asp-tRNA(Asn):L-glutamine amido-ligase (ADP-forming), EC 6.3.5.6
   Asn-tRNA(Asn) + ADP + Phosphate + L-Glutamate + 2 H+ ⇌ Asp-tRNA(Asn) + H2O + ATP + L-Glutamine  (cytosol)
   Genes: ljo:LJ_1718 or lac:LBA0532 or lpw:LpgJCM5343_14960
Subsystem: Aminoacyl-tRNA biosynthesis

1. 3-Hydroxypropionyl-CoA hydro-lyase, EC 4.2.1.116, 4.2.1.17
   3-Hydroxypropanoyl-CoA ⇌ Acrylyl-CoA + H2O  (cytosol)
   Genes: dex:HWD60_13890
Subsystem: beta-Alanine metabolism

1. Atech2, EC 4.2.1.119, 4.2.1.17, 4.2.1.55
   3-Hydroxybutanoyl-CoA ⇌ H2O + Crotonyl-CoA  (cytosol)
   Genes: dex:HWD60_13890
Subsystem: unsaturated, even numbered fatty acid beta-oxidation

1. Retinol Dehydrogenase, EC 1.1.1.1, 1.1.1.105
   Retinol + NAD ⇌ Retinal + NADH + H+  (cytosol)
   Genes: ljo:LJ_1120
Subsystem: Retinol metabolism

1. 2-Hydroxy-5-Methyl-Cis,Cis-Muconate 2-Oxo-5-Methyl-Cis-Muconate Isomerase, EC 5.3.2.-
   2-Hydroxy-5-methyl-cis,cis-muconate ⇌ 2-Oxo-5-methyl-cis-muconate  (cytosol)
   Genes: lac:LBA1342
Subsystem: Xylene degradation

1. scyllo-inositol:NADP+ oxidoreductase, EC 1.1.1.-, 1.1.1.371
   scyllo-Inositol + NADP ⇌ 2-Inosose + NADPH + H+  (cytosol)
   Genes: ljh:LJP_0165c
Subsystem: Inositol phosphate metabolism

1. Phosphoenolpyruvate:glycerone phosphotransferase, EC 2.7.1.121
   Glycerone + Phosphoenolpyruvate → Pyruvate + Glycerone-phosphate  (cytosol)
   Genes: cai:Caci_1098
Subsystem: glycerol degradation V

1. 3-Ketolactose Hydrolase, EC 3.2.1.23
   3-Ketolactose + H2O ⇌ 3-Keto-beta-D-galactose + beta-D-Glucose  (cytosol)
   Genes: lde:LDBND_1076 or bbi:BBIF_0507 or lrs:PX52LOC_03356
Subsystem: lactose degradation II

1. Estrone 3-sulfate sulfohydrolase, EC 3.1.6.1, 3.1.6.2
   Estrone 3-sulfate + H2O → Estrone + Sulfate + H+  (cytosol)
   Genes: vir:X953_15095
Subsystem: Steroid hormone biosynthesis

1. Succinyl-CoA:citramalate CoA-transferase, EC 2.8.3.7
   Succinyl-CoA + S-Citramalate ⇌ L-Citramalyl-CoA + Succinate  (cytosol)
   Genes: bri:FDF13_04885
2. Succinyl-CoA:citramalate CoA-transferase, EC 2.8.3.20, 2.8.3.7
   Itaconate + Succinyl-CoA ⇌ Itaconyl-CoA + Succinate  (cytosol)
   Genes: bri:FDF13_04885
Subsystem: C5-Branched dibasic acid metabolism

1. GDPmannose:dolichyl-phosphate O-beta-D-mannosyltransferase, EC 2.4.1.83
   Dolichyl phosphate + H+ + GDP-mannose ⇌ Dolichyl phosphate D-mannose + GDP  (cytosol)
   Genes: mag:amb1082 or pyn:PNA2_0574
Subsystem: N-Glycan biosynthesis

1. Adenylyl-Molybdopterin:Molybdate Molybdate Transferase (Amp-Forming), EC 2.10.1.1
   Molybdate + 5'-O-{[({[(5aR,8R,9aR)-2-amino-4-oxo-6-sulfanyl-7-sulfido-3,5,5a,8,9a,10-hexahydro-4H-pyrano[3,2-g]pteridin-8-yl]methoxy}phosphinato)oxy]phosphinato}adenosine + H+ ⇌ Mo-molybdopterin + H2O + AMP  (cytosol)
   Genes: iva:Isova_2221 or aai:AARI_04680
Subsystem: molybdenum cofactor biosynthesis

1. beta-D-glucuronoside glucuronosohydrolase, EC 3.2.1.31
   Luteolin 7-O-[beta-D-glucuronosyl-(1->2)-beta-D-glucuronide]-4'-O-beta-D- glucuronide + H2O ⇌ Luteolin 7-O-beta-D-diglucuronide + beta-D-Glucuronic acid  (cytosol)
   Genes: lpw:LpgJCM5343_09960
Subsystem: Flavone and flavonol biosynthesis

1. Udp-2,3-Bis(3-Hydroxytetradecanoyl)Glucosamine:2,3-Bis-(3-Hydroxytetradecanoyl)-Alpha-D-Glucosaminyl-1-Phosphate 2,3-Bis(3-Hydroxytetradecanoyl)-Glucosaminyltransferase, EC 2.4.1.182
   UDP-2,3-bis(3-hydroxytetradecanoyl)glucosamine + Lipid X ⇌ Lipid A disaccharide + UDP  (cytosol)
   Genes: bacc:BRDCF_p905
Subsystem: Lipopolysaccharide biosynthesis

1. (R)-Prunasin beta-D-glucohydrolase, EC 3.2.1.118
   H2O + (R)-Prunasin ⇌ Mandelonitrile + ALPHA-D-GLUCOSE  (cytosol)
   Genes: noa:BKM31_32915
2. amygdalin beta-glucosidase, EC 3.2.1.117
   (R)-Prunasin + ALPHA-D-GLUCOSE ⇌ (R)-Amygdalin + H2O  (cytosol)
   Genes: noa:BKM31_32915
Subsystem: Cyanoamino acid metabolism

1. Beta-D-Glucosyl-2-Coumarinate Glucohydrolase, EC 3.2.1.21
   beta-D-Glucosyl-2-coumarinate + H2O ⇌ 2-Coumarinate + beta-D-Glucose  (cytosol)
   Genes: noa:BKM31_32915
Subsystem: Phenylpropanoid biosynthesis

1. rxn04482
   (S)-4-Hydroxymandelate + FMN ⇌ 4-Hydroxybenzoylformate + FMNH2  (cytosol)
   Genes: mrm:A7982_09601
Subsystem: Biosynthesis of vancomycin group antibiotics

1. Acrylamidase, EC 3.5.1.4
   Acrylamide + H2O → Acrylate + NH3  (cytosol)
   Genes: lagg:B0E33_10030
Subsystem: Styrene degradation

1. glutarate-semialdehyde:NAD+ oxidoreductase, EC 1.2.1.20
   5-Oxopentanoate + H2O + NAD ⇌ Glutarate + NADH + 2 H+  (cytosol)
   Genes: lpw:LpgJCM5343_15500
Subsystem: Lysine degradation

1. 1-deoxy-1-imino-D-erythrose 4-phosphate synthase, EC 2.2.1.1
   Aminofructose 6-phosphate + ribose-5-phosphate ⇌ Iminoerythrose 4-phosphate + Sedoheptulose7-phosphate  (cytosol)
   Genes: apv:Apar_0129
Subsystem: Biosynthesis of ansamycins

1. Nitrite reductase (NAD(P)H), EC 1.7.1.4
   3 NADH-P-OR-NOP + 4 H+ + Nitrite ⇌ 3 NAD(P)+ + 2 H2O + NH3  (cytosol)
Subsystem: nitrate reduction V (assimilatory)

1. Trans-Rxn0-239.Cp
   Nitrite [extracellular] + Nitrate [extracellular] ⇌ Nitrate [cytosol] + Nitrite [cytosol]
Subsystem: nitrate reduction I (denitrification)

1. Kynurenine 3-monooxygenase, EC 1.14.13.9
   NADPH + O2 + H+ + L-Kynurenine → 3-Hydroxykynurenine + H2O + NADP  (cytosol)
2. Kynureninase, EC 3.7.1.3
   3-Hydroxykynurenine + H2O → 3-Hydroxyanthranilate + L-Alanine + H+  (cytosol)
Subsystem: NAD de novo biosynthesis II (from tryptophan)

1. 4-Hydroxyphenylacetate Hydrolase, EC 3.1.1.-, 3.1.1.2
   4-Hydroxyphenylacetate + H2O ⇌ Acetate + Quinol  (cytosol)
Subsystem: Bisphenol degradation

1. Reduced Flavodoxin:Dinitrogen Oxidoreductase (Atp-Hydrolysing), EC 1.19.6.1
   6 Reduced-flavodoxins + H2O + ATP + 7 H+ + N2 ⇌ 6 Oxidized-flavodoxins + ADP + Phosphate + 2 NH3  (cytosol)
Subsystem: nitrogen fixation II (flavodoxin)

1. rxn42091_c
   2 N5-formyl-N5-hydroxy-L-ornithine + 11 ATP + L-Glutamate + L-Lysine + L-Arginine + 2 L-Serine + L-Tyrosine + 2 L-Threonine + L-2,4-Diaminobutyrate ⇌ ferribactin + H2O + 11 PPi + 11 AMP + 22 H+  (cytosol)
2. RXN-11126
   2 N5-formyl-N5-hydroxy-L-ornithine + L-Glutamate + L-Lysine + L-Arginine + 2 L-Serine + L-Tyrosine + 2 L-Threonine + L-2,4-Diaminobutyrate ⇌ ferribactin + 12 H2O  (cytosol)
Subsystem: pyoverdine I biosynthesis

1. 4-Methyl-2-Oxopentanoate:Nad+ Oxidoreductase (Coa-Mehtylpropanoylating), EC 1.2.1.25
   4MOP + NAD + CoA ⇌ Isovaleryl-CoA + NADH + CO2  (cytosol)
Subsystem: L-leucine degradation I

1. L-Alpha-Aminoadipate Delta-Semialdehyde:Nad+ Oxidoreductase, EC 1.2.1.31
   Allysine + H2O + NAD(P)+ ⇌ 2 H+ + L-2-Aminoadipate + NADH-P-OR-NOP  (cytosol)
Subsystem: L-lysine degradation XI (mammalian)

1. Geranyl-Diphosphate Diphosphate-Lyase [Cyclizing, (-)-Endo-Fenchol-Forming], EC 4.2.3.10
   H2O + Geranyldiphosphate ⇌ Fenchyl alcohol + PPi + H+  (cytosol)
Subsystem: Monoterpenoid biosynthesis

1. Udp-N-Acetyl-D-Mannosamine:N-Acetyl-Beta-D-Glucosaminyldiphosphoundecaprenol Beta-1,4-N-Acetylmannosaminyltransferase, EC 2.4.1.187
   Undecaprenyl diphospho N-acetyl-glucosamine + UDP-N-acetyl-D-mannosamine ⇌ N-Acetyl-beta-D-mannosaminyl-1,4-N-acetyl-D- glucosaminyldiphosphoundecaprenol + UDP  (cytosol)
Subsystem: poly(ribitol phosphate) wall teichoic acid biosynthesis I (B. subtilis)

1. R09996
   2 NO ⇌ O2 + N2  (cytosol)
Subsystem: nitrite-dependent anaerobic methane oxidation

1. RXN-8926
   Isobutyryl-CoA + 3 H2O + H+ + 2 Malonyl-acyl-carrierprotein- ⇌ (E)-8-methyl-6-nonenoate + 4 O2 + CoA + 2 ACP  (cytosol)
2. rxn41088_c
   9 NADPH + 8 H+ + Isobutyryl-CoA + 2 Malonyl-acyl-carrierprotein- ⇌ 5 H2O + 9 NADP + CoA + 2 ACP + (E)-8-methyl-6-nonenoate  (cytosol)
Subsystem: capsaicin biosynthesis

1. rxn40099_c
   CO + CoA + 5-Methyltetrahydrofolate → Acetyl-CoA + H+ + Tetrahydrofolate  (cytosol)
Subsystem: Carbon fixation pathways in prokaryotes

1. RXN-9458.ce
   2 Fe2+ [extracellular] ⇌ 2 Fe2+ [cytosol]
Subsystem: iron reduction and absorption

1. Farnesyl Diphosphate:Isopentenyl Diphosphate Farnesyl Cistransferase, EC 2.5.1.-
   Isopentenyldiphosphate + Farnesyldiphosphate → trans,trans,cis-Geranylgeranyl diphosphate + PPi + H+  (cytosol)
Subsystem: rubber biosynthesis

1. rxn41427_c, EC 2.8.1.m
   2 Reduced-ferredoxins + 3 H+ + H2S + L-Aspartate4-semialdehyde ⇌ 2 Oxidized-ferredoxins + H2O + Homocysteine  (cytosol)
Subsystem: L-methionine biosynthesis IV (archaea)

1. RXN-12361, EC 2.3.1.-
   2 Malonyl-acyl-carrierprotein- ⇌ 2 CO2 + Acetoacetyl-ACP + ACP  (cytosol)
Subsystem: fatty acid biosynthesis (plant mitochondria)

1. L-Aspartate-4-Semialdehyde Hydro-Lyase (Adding Pyruvate And Cyclizing), EC 4.2.1.52
   Pyruvate + L-Aspartate4-semialdehyde → Dihydrodipicolinate + 2 H2O + H+  (cytosol)
Subsystem: L-lysine biosynthesis I

1. rxn40505_c, EC 1.2.7.4
   H2O + CO + 2 Oxidized-ferredoxins ⇌ CO2 + 3 H+ + 2 Reduced-ferredoxins  (cytosol)
Subsystem: reductive acetyl coenzyme A pathway I (homoacetogenic bacteria)

1. 2-Oxoglutarate Ferredoxin Oxidoreductase, EC 1.2.7.3
   CoA + 2-Oxoglutarate + 2 Oxidized-ferredoxins ⇌ CO2 + H+ + Succinyl-CoA + 2 Reduced-ferredoxins  (cytosol)
Subsystem: reductive TCA cycle I

1. MALONYL-ACPDECARBOX-RXN, EC 2.3.1.-, 2.3.1.41, 4.1.1.-
   Malonyl-acyl-carrierprotein- ⇌ CO2 + Acetyl-ACP  (cytosol)
Subsystem: superpathway of fatty acid biosynthesis initiation (E. coli)

1. benzene-1,4-diol synthase, EC 3.5.4.-
   H2O + H+ + p-Aminophenol ⇌ NH3 + Quinol  (cytosol)
Subsystem: 4-aminophenol degradation

1. L-Lysine:Pyruvate Aminotransferase
   Pyruvate + L-Lysine ⇌ L-Alanine + Allysine  (cytosol)
Subsystem: L-lysine degradation IX

1. bifurcating [FeFe] hydrogenase, EC 1.12.1.4
   NAD + 2 H2 + 2 Oxidized-ferredoxins ⇌ NADH + 3 H+ + 2 Reduced-ferredoxins  (cytosol)
Subsystem: hydrogen production I

1. D-glucose transport in via proton symport
   D-Glucose [extracellular] + H+ [extracellular] ⇌ D-Glucose [cytosol] + H+ [cytosol]
Subsystem: 1,3-propanediol biosynthesis (engineered)